Glycerolipid metabolism - Escherichia coli W
KEGG pathway elw00561
Organism: Escherichia coli W (Prokaryotes > Bacteria > Enterobacteria > Escherichia)
Derived from the reference map by orthology, which does not show that the pathway is active here.
Class: Metabolism > Lipid metabolism

[Reactions]
* sn-Glycerol 3-phosphate => 1-Acyl-sn-glycerol 3-phosphate. sn-Glycerol 3-phosphate + Acyl-CoA <=> 1-Acyl-sn-glycerol 3-phosphate + CoA (R00851, EC 2.3.1.15). Catalysed by glycerol-3-phosphate O-acyltransferase: plsB (ECW_m4407).
* 1-Acyl-sn-glycerol 3-phosphate => Phosphatidate. Phosphatidate + CoA <=> 1-Acyl-sn-glycerol 3-phosphate + Acyl-CoA (R02241, EC 2.3.1.51). Catalysed by 1-acyl-sn-glycerol-3-phosphate acyltransferase: plsC (ECW_m3288).
* Glycerol => sn-Glycerol 3-phosphate. ATP + Glycerol <=> ADP + sn-Glycerol 3-phosphate (R00847, EC 2.7.1.30). Catalysed by glycerol kinase: glpK (ECW_m4278).
* Acyl phosphate + sn-Glycerol 3-phosphate => 1-Acyl-sn-glycerol 3-phosphate. Acyl phosphate + sn-Glycerol 3-phosphate <=> 1-Acyl-sn-glycerol 3-phosphate + Orthophosphate (R12241, EC 2.3.1.275). Catalysed by acyl phosphate:glycerol-3-phosphate acyltransferase: ygiH (ECW_m3326).
* 1,2-Diacyl-sn-glycerol => Phosphatidate. ATP + 1,2-Diacyl-sn-glycerol <=> ADP + Phosphatidate (R02240, EC 2.7.1.107). Catalysed by diacylglycerol kinase (ATP): dgkA (ECW_m4408).
* Digalactosyl-diacylglycerol => 1,2-Diacyl-3-beta-D-galactosyl-sn-glycerol. Digalactosyl-diacylglycerol + H2O <=> 1,2-Diacyl-3-beta-D-galactosyl-sn-glycerol + D-Galactose (R04470, EC 3.2.1.22). Catalysed by alpha-galactosidase: melA (ECW_m4479).
* Glycerol <=> Glycerone. Glycerol + NAD+ <=> Glycerone + NADH + H+ (R01034, EC 1.1.1.6). Catalysed by glycerol dehydrogenase: gldA (ECW_m4302).
* Glycerone => Glycerone phosphate. Phosphoenolpyruvate + Glycerone <=> Pyruvate + Glycerone phosphate (R01012, EC 2.7.1.121). Catalysed by phosphoenolpyruvate---glycerone phosphotransferase subunit DhaK: dhaK (ECW_m1286); phosphoenolpyruvate---glycerone phosphotransferase subunit DhaL: dhaL (ECW_m1285); phosphoenolpyruvate---glycerone phosphotransferase subunit DhaM: dhaM (ECW_m1284).
* D-Glycerate => 2-Phospho-D-glycerate. D-Glycerate + ATP <=> 2-Phospho-D-glycerate + ADP (R08572, EC 2.7.1.165). Catalysed by glycerate 2-kinase: glxK (ECW_m0585), garK (ECW_m3392).
* Glycerol <=> D-Glyceraldehyde. Glycerol + NADP+ <=> D-Glyceraldehyde + NADPH + H+ (R01041, EC 1.1.1.2). Catalysed by alcohol dehydrogenase (NADP+): yahK (ECW_m0404).
* Acyl-[acyl-carrier protein] => Acyl phosphate. Acyl-[acyl-carrier protein] + Orthophosphate <=> Acyl phosphate + Acyl-carrier protein (R12240, EC 2.3.1.274). Catalysed by phosphate acyltransferase: plsX (ECW_m1198).
